Reactions with no subsystem in Cryptobacterium curtum (strain ATCC 700683 / DSM 15641 / 12-3) (part 2 of 3)
Subsystem of Path2Models BMID000000140575, a genome-scale metabolic model of Cryptobacterium curtum (strain ATCC 700683 / DSM 15641 / 12-3). It holds 429 reactions and 226 genes.

149. MNXR24531_i, EC 2.3.1.41
   CoA + CO(2) + a 3-oxo-behenoyl-[acp] <-> icosanoyl-CoA(4-) + a malonyl-[acp]  (intracellular)
   Genes: MetaCyc_GH4Z_1115_MONOMER or MetaCyc_GH4Z_1121_MONOMER

150. MNXR37931_i
   a cis-Δ3-decenoyl-[acp] + a malonyl-[acp] <-> a 3-oxo-cis-Δ5-dodecenoyl-[acp] + CO(2) + holo-[acyl-carrier protein]  (intracellular)
   Genes: MetaCyc_GH4Z_1115_MONOMER or MetaCyc_GH4Z_1121_MONOMER

151. MNXR24130_i, EC 1.1.1.100
   H(+) + a 3-oxo-cis-Δ5-dodecenoyl-[acp] + NADPH <-> a 3R-hydroxy cis Δ5-dodecenoyl-[acp] + NADP(+)  (intracellular)
   Genes: MetaCyc_GH4Z_1116_MONOMER

152. MNXR24131_i, EC 4.2.1.59
   a trans-Δ3-cis-Δ5-dodecenoyl-[acp] + H2O <-> a 3R-hydroxy cis Δ5-dodecenoyl-[acp]  (intracellular)

153. MNXR63284_i, EC 1.1.1.36
   H(+) + NADPH + acetoacetyl-CoA <-> (R)-3-hydroxybutanoyl-CoA(4-) + NADP(+)  (intracellular)
   Genes: MetaCyc_GH4Z_371_MONOMER

154. RXN-14014
   (4S)-4-hydroxy-2,3,4,5-tetrahydro-(2S)-dipicolinate + NADPH + H(+) <-> (S)-2,3,4,5-tetrahydrodipicolinate(2-) + NADP(+) + H2O  (intracellular)
   Genes: MetaCyc_GH4Z_761_MONOMER

155. primary_alcohol:NADP+ oxidoreductase, EC 1.1.1.2, 1.1.1.71
   H(+) + aldehyde + NADPH <-> NADP(+) + a primary alcohol  (intracellular)
   Genes: MetaCyc_GH4Z_86_MONOMER
   KEGG R00625, R07328

156. MNXR61450_i, EC 1.11.1.15
   [protein]-disulfide + H2O + a primary alcohol <-> alkyl hydroperoxide + 2 peptidyl-cysteine  (intracellular)
   Genes: MetaCyc_GH4Z_112_MONOMER

157. MNXR63926_i, EC 1.11.1.15
   thioredoxin + alkyl hydroperoxide <-> thioredoxin disulfide + H2O + a primary alcohol  (intracellular)
   Genes: MetaCyc_GH4Z_112_MONOMER

158. alcohol:azurin oxidoreductase, EC 1.1.9.1
   a primary alcohol + an oxidized azurin <-> aldehyde + a reduced azurin  (intracellular)
   Genes: MetaCyc_GH4Z_86_MONOMER
   KEGG R09480

159. MNXR37386_i, EC 1.1.2.7
   2 an oxidized cytochrome cL + a primary alcohol <-> 2 a reduced cytochrome cL + aldehyde  (intracellular)
   Genes: MetaCyc_GH4Z_86_MONOMER

160. MNXR37387_i, EC 1.1.2.8
   a primary alcohol + 2 an oxidized cytochrome c550 <-> aldehyde + 2 a reduced cytochrome c550  (intracellular)
   Genes: MetaCyc_GH4Z_86_MONOMER

161. O3-acetyl-L-serine:thiosulfate 2-amino-2-carboxyethyltransferase (reducing, L-cysteine-forming), EC 2.5.1.47, 2.5.1.49, 4.2.99.8
   H(+) + thioredoxin + trioxidosulfanidosulfate(1-) + O-acetyl-L-serine zwitterion <-> thioredoxin disulfide + acetate + L-cysteine zwitterion + HSO(3)(-)  (intracellular)
   Genes: Ccur_02140 or Ccur_05340
   KEGG R04859

162. citrate oxaloacetate-lyase (forming acetate from the pro-S carboxymethyl group of citrate), EC 4.1.3.6
   citrate <-> acetate + oxaloacetate  (intracellular)
   Genes: Ccur_12790
   KEGG R00362

163. O3-Acetyl-L-serine acetate-lyase (adding hydrogen sulfide), EC 2.5.1.47
   2 H(+) + acetate + L-selenocysteine zwitterion <-> H(+) + O-acetyl-L-serine zwitterion + hydrogen selenide  (intracellular)
   Genes: MetaCyc_GH4Z_215_MONOMER or MetaCyc_GH4Z_536_MONOMER
   KEGG R03601

164. MNXR21031_i
   (5-hydroxyindol-3-yl)acetaldehyde + L-cysteine zwitterion <-> 5-hydroxyindole thiazolidine carboxylate + H2O  (intracellular)

165. MNXR24160_i, EC 2.8.1.7
   L-cysteine zwitterion + an L-cysteine desulfurase <-> L-alanine zwitterion + an [L-cysteine desulfurase]-S-sulfanyl-L-cysteine  (intracellular)
   Genes: MetaCyc_GH4Z_184_MONOMER or MetaCyc_GH4Z_696_MONOMER or MetaCyc_GH4Z_1290_MONOMER

166. MNXR49618_i
   an L-cysteine desulfurase + S-sulfanyl-[acceptor] <-> an [L-cysteine desulfurase]-S-sulfanyl-L-cysteine + a sulfur acceptor  (intracellular)
   Genes: MetaCyc_GH4Z_184_MONOMER or MetaCyc_GH4Z_696_MONOMER or MetaCyc_GH4Z_1290_MONOMER

167. MNXR22178_i, EC 2.8.1.11
   a carboxy-adenylated small subunit of molybdopterin synthase + an [L-cysteine desulfurase]-S-sulfanyl-L-cysteine <-> a thiocarboxylated small subunit of molybdopterin synthase + AMP + an L-cysteine desulfurase  (intracellular)

168. MNXR63500_i, EC 2.8.1.12
   2 a small subunit of molybdopterin synthase + molybdopterin(3-) <-> 2 a thiocarboxylated small subunit of molybdopterin synthase + precursor Z + H2O  (intracellular)

169. MNXR22265_i
   AMP + an L-cysteine desulfurase + a thiocarboxy-adenylated-[ThiS-Protein] <-> an [L-cysteine desulfurase]-S-sulfanyl-L-cysteine + a carboxy-adenylated-[ThiS sulfur-carrier protein]  (intracellular)

170. MNXR24016_i
   a ThiI sulfur-carrier protein + AMP + a thiocarboxy-adenylated-[ThiS-Protein] <-> a [ThiI sulfur-carrier protein]-S-sulfanylcysteine + a carboxy-adenylated-[ThiS sulfur-carrier protein]  (intracellular)

171. MNXR49832_i, EC 2.8.1.7
   L-cysteine zwitterion + a [ThiI sulfur-carrier protein]-L-cysteine <-> a [ThiI sulfur-carrier protein]-S-sulfanylcysteine + L-alanine zwitterion  (intracellular)
   Genes: MetaCyc_GH4Z_184_MONOMER or MetaCyc_GH4Z_696_MONOMER or MetaCyc_GH4Z_1290_MONOMER

172. MNXR62633_i, EC 2.8.1.7
   H(+) + L-cysteine zwitterion + a sulfur acceptor <-> L-alanine zwitterion + S-sulfanyl-[acceptor]  (intracellular)
   Genes: MetaCyc_GH4Z_184_MONOMER or MetaCyc_GH4Z_696_MONOMER or MetaCyc_GH4Z_1290_MONOMER

173. MNXR24017_i, EC 2.7.7.73
   diphosphate(3-) + a carboxy-adenylated-[ThiS sulfur-carrier protein] <-> a ThiS sulfur-carrier protein + ATP  (intracellular)

174. MNXR24802_i, EC 2.8.1.10
   2-iminoacetate + 1-deoxy-D-xylulose 5-phosphate(2-) + a thiocarboxy-adenylated-[ThiS-Protein] <-> a ThiS sulfur-carrier protein + 2 H2O + (R,Z)- 2-(2-carboxy-4-methylthiazol-5(2H)-ylidene)ethyl phosphate  (intracellular)

175. L-methionine:thioredoxin-disulfide S-oxidoreductase, EC 1.8.4.11, 1.8.4.13
   thioredoxin + L-methionine (S)-S-oxide zwitterion <-> thioredoxin disulfide + H2O + L-methionine zwitterion  (intracellular)
   Genes: MetaCyc_GH4Z_448_MONOMER
   KEGG R07606

176. MNXR61474_i, EC 1.8.4.12
   thioredoxin + a protein-L-methionine-(R)-S-oxide <-> thioredoxin disulfide + H2O + L-methionine zwitterion  (intracellular)
   Genes: MetaCyc_GH4Z_448_MONOMER

177. L-methionine:thioredoxin-disulfide S-oxidoreductase [L-methionine (R)-S-oxide-forming], EC 1.8.4.14
   thioredoxin + L-methionine (R)-S-oxide zwitterion <-> thioredoxin disulfide + H2O + L-methionine zwitterion  (intracellular)
   Genes: MetaCyc_GH4Z_448_MONOMER
   KEGG R07608

178. MNXR64198_i
   thioredoxin <-> thioredoxin disulfide + 2 e(-)  (intracellular)

179. Reduced ferredoxin:dinitrogen oxidoreductase (ATP-hydrolysing), EC 1.18.6.1
   H2 <-> 2 H(+) + 2 e(-)  (intracellular)
   Genes: MetaCyc_GH4Z_96_MONOMER
   KEGG R00067

180. MNXR61487_i, EC 2.1.1.63
   a DNA containing 6-O-methylguanine + peptidyl-cysteine <-> DNA (without 6-O-methylguanine) + a protein-S-methyl-L-cysteine  (intracellular)
   Genes: MetaCyc_GH4Z_694_MONOMER or MetaCyc_GH4Z_1019_MONOMER

181. NADPH2:quinone oxidoreductase, EC 1.6.5.5
   a quinone + NADPH <-> NADP(+) + semiquinone  (intracellular)
   Genes: MetaCyc_GH4Z_77_MONOMER
   KEGG R02364

182. MNXR49847_i, EC 1.6.5.10
   H(+) + an electron-transfer-related quinone + NADPH <-> NADP(+) + an electron-transfer-related quinol  (intracellular)
   Genes: MetaCyc_GH4Z_77_MONOMER

183. MNXR62989_i, EC 1.1.1.100
   H(+) + NADPH + 3-oxo-docosapentaenoyl-CoA <-> NADP(+) + 3-hydroxy-docosapentaenoyl-CoA  (intracellular)
   Genes: MetaCyc_GH4Z_1116_MONOMER

184. MNXR5632_i, EC 1.1.1.-, 1.1.1.42
   H(+) + oxalatosuccinate(3-) + NADPH <-> D-threo-isocitrate(3-) + NADP(+)  (intracellular)

185. MNXR444_i, EC 4.2.1.3
   H2O + cis-aconitate(3-) <-> D-threo-isocitrate(3-)  (intracellular)
   Genes: MetaCyc_GH4Z_241_MONOMER

186. RXN-14047
   citrate <-> D-threo-isocitrate(3-)  (intracellular)
   Genes: MetaCyc_GH4Z_241_MONOMER

187. MNXR3074_i, EC 4.1.3.1
   D-threo-isocitrate(3-) <-> succinate(2-) + glyoxylate  (intracellular)

188. MNXR62931_i, EC 1.4.3.19
   H(+) + 2-iminoacetate + H2O <-> NH4(+) + glyoxylate  (intracellular)

189. MNXR24226_i
   H(+) + NH4(+) <-> NH4(+)  (intracellular)

190. MNXR21404_i
   H(+) + N-acetylmuramoyl-L-alanyl-D-glutamyl-L-lysyl-D-alanine-diphosphoundecaprenyl-N-acetylglucosamine + NH4(+) <-> H(+) + N-acetylmuramoyl-L-alanyl-D-isoglutaminyl-L-lysyl-D-alanyl-diphosphoundecaprenyl-N-acetylglucosamine + H2O  (intracellular)

191. MNXR21403_i, EC 6.3.1.12
   H(+) + N-acetylmuramoyl-L-alanyl-D-isoglutaminyl-N-(β-D-asparatyl)-L-lysyl-D-alanine-diphosphoundecaprenyl-N-acetylglucosamine + ADP + phosphate <-> N-acetylmuramoyl-L-alanyl-D-isoglutaminyl-L-lysyl-D-alanyl-diphosphoundecaprenyl-N-acetylglucosamine + ATP + D-aspartate(1-)  (intracellular)

192. pyridoxal 5'-phosphate synthase (glutamine hydrolyzing), EC 4.3.3.6
   H(+) + pyridoxal 5'-phosphate + 4 H2O + phosphate <-> NH4(+) + D-glyceraldehyde 3-phosphate + D-ribose 5-phosphate  (intracellular)
   Genes: MetaCyc_GH4Z_1083_MONOMER
   KEGG R10088

193. MNXR22555_i, EC 1.2.1.3
   H2O + D-glyceraldehyde 3-phosphate + NAD(+) <-> 2 H(+) + NADH(2-) + 3-phospho-D-glycerate  (intracellular)
   Genes: MetaCyc_GH4Z_1363_MONOMER

194. MNXR62414_i, EC 1.2.1.3
   2 H(+) + NADH(2-) + (2-trans-6-trans)-farnesoate <-> (2E,6E)-farnesal + H2O + NAD(+)  (intracellular)
   Genes: MetaCyc_GH4Z_1363_MONOMER

195. MNXR20704_i, EC 1.2.1.3
   H2O + octanal + NAD(+) <-> 2 H(+) + NADH(2-) + octanoate  (intracellular)
   Genes: MetaCyc_GH4Z_1363_MONOMER

196. MNXR63220_i, EC 1.2.1.3
   H2O + fatty aldehyde + NAD(+) <-> H(+) + NADH(2-) + fatty acid anion  (intracellular)
   Genes: MetaCyc_GH4Z_1363_MONOMER

197. Acid:CoA ligase (AMP-forming), EC 6.2.1.2
   diphosphate(3-) + AMP + acyl-CoA <-> CoA + ATP + fatty acid anion  (intracellular)
   Genes: MetaCyc_GH4Z_871_MONOMER
   KEGG R00389

198. MNXR63417_i, EC 3.1.2.14
   H2O + acyl-[acyl-carrier protein] <-> fatty acid anion + holo-[acyl-carrier protein]  (intracellular)
   Genes: MetaCyc_GH4Z_1359_MONOMER

199. MNXR36837_i, EC 2.3.1.41
   CO(2) + a 3-oxoacyl-[acp] + holo-[acyl-carrier protein] <-> a 2,3,4-saturated fatty acyl-[acp] + a malonyl-[acp]  (intracellular)
   Genes: MetaCyc_GH4Z_1115_MONOMER or MetaCyc_GH4Z_1121_MONOMER

200. MNXR63931_i, EC 2.3.1.51
   a 1,2-diacylglycerol-3-phosphate + holo-[acyl-carrier protein] <-> 1-acyl-sn-glycerol 3-phosphate + a 2,3,4-saturated fatty acyl-[acp]  (intracellular)

201. acyl-ACP:1-acyl-sn-glycerol-3-phosphate 2-O-acyltransferase, EC 2.3.1.51
   a 1,2-diacylglycerol-3-phosphate + holo-[acyl-carrier protein] <-> 1-acyl-sn-glycerol 3-phosphate + acyl-[acyl-carrier protein]  (intracellular)
   Genes: MetaCyc_GH4Z_688_MONOMER
   KEGG R09381

202. MNXR20330_i, EC 1.3.1.9
   H(+) + NADH(2-) + a trans-2-enoyl-[acyl-carrier protein] <-> a 2,3,4-saturated fatty acyl-[acp] + NAD(+)  (intracellular)

203. MNXR20331_i, EC 1.3.1.10
   H(+) + a trans-2-enoyl-[acyl-carrier protein] + NADPH <-> NADP(+) + a 2,3,4-saturated fatty acyl-[acp]  (intracellular)

204. MNXR3146_i, EC 1.1.1.86
   H(+) + (S)-2-hydroxy-2-ethyl-3-oxobutanoate + NADPH <-> (2R,3R)-2,3-dihydroxy-3-methylpentanoate + NADP(+)  (intracellular)
   Genes: MetaCyc_GH4Z_885_MONOMER

205. MNXR24132_i, EC 1.3.1.10
   H(+) + a trans-Δ3-cis-Δ5-dodecenoyl-[acp] + NADPH <-> a cis-Δ5-dodecenoyl-[acp] + NADP(+)  (intracellular)

206. MNXR37315_i, EC 2.3.1.41
   a 3-oxo-cis-Δ7-tetradecenoyl-[acp] + CO(2) + holo-[acyl-carrier protein] <-> a cis-Δ5-dodecenoyl-[acp] + a malonyl-[acp]  (intracellular)

207. MNXR19386_i, EC 2.3.1.180
   CoA + CO(2) + an acetoacetyl-[acp] <-> acetyl-CoA(4-) + a malonyl-[acp]  (intracellular)
   Genes: MetaCyc_GH4Z_1115_MONOMER or MetaCyc_GH4Z_1121_MONOMER

208. MNXR62017_i, EC 2.3.1.39
   H(+) + holo-[acyl-carrier protein] + malonyl-CoA <-> CoA + a malonyl-[acp]  (intracellular)
   Genes: MetaCyc_GH4Z_1117_MONOMER

209. MNXR37885_i, EC 2.3.1.41
   CO(2) + a 3-oxo-palmitoyl-[acp] + holo-[acyl-carrier protein] <-> a myristoyl-[acp] + a malonyl-[acp]  (intracellular)

210. MNXR37884_i, EC 2.3.1.41
   CO(2) + a 3-oxo-myristoyl-[acp] + holo-[acyl-carrier protein] <-> a dodecanoyl-[acp] + a malonyl-[acp]  (intracellular)

211. MNXR37883_i, EC 2.3.1.41
   CO(2) + a 3-oxo-dodecanoyl-[acp] + holo-[acyl-carrier protein] <-> a decanoyl-[acp] + a malonyl-[acp]  (intracellular)

212. MNXR37882_i, EC 2.3.1.41
   CO(2) + a 3-oxo-decanoyl-[acp] + holo-[acyl-carrier protein] <-> an octanoyl-[acp] + a malonyl-[acp]  (intracellular)

213. MNXR37881_i, EC 2.3.1.41
   CO(2) + a 3-oxo-octanoyl-[acp] + holo-[acyl-carrier protein] <-> a malonyl-[acp] + a hexanoyl-[acp]  (intracellular)

214. MNXR36778_i, EC 2.3.1.179
   a 3-oxo-cis-vaccenoyl-[acp] + CO(2) + holo-[acyl-carrier protein] <-> a palmitoleoyl-[acp] + a malonyl-[acp]  (intracellular)

215. MNXR37888_i, EC 3.1.2.14
   H2O + a palmitoleoyl-[acp] <-> H(+) + holo-[acyl-carrier protein] + palmitoleate  (intracellular)

216. MNXR38007_i, EC 2.3.1.51
   1-palmitoyl-sn-glycerol 3-phosphate + a palmitoyl-[acp] <-> dipalmitoyl phosphatidate + holo-[acyl-carrier protein]  (intracellular)

217. MNXR37890_i, EC 3.1.2.14
   H(+) + cis-vaccenate + holo-[acyl-carrier protein] <-> a cis-vaccenoyl-[acp] + H2O  (intracellular)

218. MNXR23894_i
   H(+) + a cis-vaccen-2-enoyl-[acp] + NADPH <-> a cis-vaccenoyl-[acp] + NADP(+)  (intracellular)

219. MNXR21506_i, EC 1.1.1.100
   H(+) + a 3-oxo-glutaryl-[acp] methyl ester + NADPH <-> a 3R-hydroxyglutaryl-[acp] methyl ester + NADP(+)  (intracellular)
   Genes: MetaCyc_GH4Z_1116_MONOMER

220. MNXR19616_i, EC 1.1.1.100
   H(+) + NADPH + a 3-oxoacyl-[acp] <-> NADP(+) + a (3R)-3-hydroxyacyl-[acyl-carrier protein]  (intracellular)
   Genes: MetaCyc_GH4Z_1116_MONOMER

221. MNXR19611_i, EC 4.2.1.59
   H2O + a trans-2-enoyl-[acyl-carrier protein] <-> a (3R)-3-hydroxyacyl-[acyl-carrier protein]  (intracellular)

222. MNXR23888_i, EC 1.1.1.100
   H(+) + a 3-oxo-petroslinoyl-[acp] + NADPH <-> a (R)-3-hydroxypetroselinoyl-[acp] + NADP(+)  (intracellular)

223. MNXR64039_i, EC 1.1.1.100
   H(+) + a cis-delta13-3-oxo-C32:1-[acp] + NADPH <-> a cis-delta13-3-hydroxyC32:1-[acp] + NADP(+)  (intracellular)

224. MNXR64051_i, EC 1.1.1.100
   H(+) + a cis-delta15-3-oxo-C34:1-[acp] + NADPH <-> a cis-delta15-3-hydroxyC34:1-[acp] + NADP(+)  (intracellular)

225. MNXR64059_i, EC 1.1.1.100
   H(+) + a cis,cis-delta19,37-3-oxo-C56:2-[acp] + NADPH <-> a cis,cis-delta19,37-3-hydroxy-C56:2-[acp] + NADP(+)  (intracellular)
   Genes: MetaCyc_GH4Z_1116_MONOMER

226. MNXR64065_i, EC 1.1.1.100
   H(+) + a cis,cis-delta15,27-3-oxo-C46:2-[acp] + NADPH <-> a cis,cis-delta15,27-3-hydroxyC46:2-[acp] + NADP(+)  (intracellular)
   Genes: MetaCyc_GH4Z_1116_MONOMER

227. MNXR64073_i, EC 1.1.1.100
   H(+) + a cis,cis-delta9,27-3-oxo-C46:2-[acp] + NADPH <-> a cis,cis-delta9,27-3-hydroxyC46:2-[acp] + NADP(+)  (intracellular)
   Genes: MetaCyc_GH4Z_1116_MONOMER

228. MNXR64052_i, EC 1.1.1.100
   H(+) + a cis-delta7-3-oxo-C26:1-[acp] + NADPH <-> a cis-delta7-3-hydroxyC26:1-[acp] + NADP(+)  (intracellular)

229. MNXR23878_i, EC 1.1.1.100
   H(+) + NADPH + a 3-oxo-myristoyl-[acp] <-> NADP(+) + an (3R)-3-hydroxymyristoyl-[acp]  (intracellular)

230. MNXR64011_i, EC 1.1.1.100
   H(+) + a cis,cis-delta13,31-3-oxo-C50:2-[acp] + NADPH <-> a cis,cis-delta13,31-3-hydroxy C50:2-[acp] + NADP(+)  (intracellular)
   Genes: MetaCyc_GH4Z_1116_MONOMER

231. MNXR24442_i, EC 1.1.1.100
   NADPH + a 3-oxo-behenoyl-[acp] <-> NADP(+) + a (R)-3-hydroxybehenoyl-[acp]  (intracellular)
   Genes: MetaCyc_GH4Z_1116_MONOMER

232. MNXR23868_i, EC 1.1.1.100
   H(+) + NADPH + a 3-oxo-octanoyl-[acp] <-> a (R)-3-hydroxyoctanoyl-[acp] + NADP(+)  (intracellular)

233. MNXR64037_i, EC 1.1.1.100
   H(+) + a cis,cis-delta9,21-3-oxo-C40:2-[acp] + NADPH <-> a cis,cis-delta9,21-3-hydroxyC40:2-[acp] + NADP(+)  (intracellular)
   Genes: MetaCyc_GH4Z_1116_MONOMER

234. MNXR23871_i, EC 1.1.1.100
   H(+) + NADPH + a 3-oxo-decanoyl-[acp] <-> NADP(+) + an (R)-3-hydroxydecanoyl-[acp]  (intracellular)

235. MNXR20342_i, EC 4.2.1.59
   H2O + a trans-Δ2-decenoyl-[acp] <-> an (R)-3-hydroxydecanoyl-[acp]  (intracellular)

236. MNXR64025_i, EC 1.1.1.100
   H(+) + a cis,cis-delta17,35-3-oxo-C54:2-[acp] + NADPH <-> a cis,cis-delta17,35-3-hydroxyC54:2-[acp] + NADP(+)  (intracellular)
   Genes: MetaCyc_GH4Z_1116_MONOMER

237. MNXR64058_i, EC 1.1.1.100
   H(+) + a cis,cis-delta5,17-3-oxo-C36:2-[acp] + NADPH <-> a cis,cis-delta5,17-3-hydroxyC36:2[acp] + NADP(+)  (intracellular)
   Genes: MetaCyc_GH4Z_1116_MONOMER

238. MNXR23874_i, EC 1.1.1.100
   H(+) + NADPH + a 3-oxo-dodecanoyl-[acp] <-> a (R)-3-hydroxydodecanoyl-[acp] + NADP(+)  (intracellular)

239. MNXR64075_i, EC 1.1.1.100
   H(+) + a cis,cis-delta11,23-3-oxo-C42:2-[acp] + NADPH <-> a cis,cis-delta11,23-3-hydroxyC42:2-[acp] + NADP(+)  (intracellular)
   Genes: MetaCyc_GH4Z_1116_MONOMER

240. MNXR23861_i, EC 1.1.1.100
   H(+) + NADPH + an acetoacetyl-[acp] <-> NADP(+) + a (R)-3-hydroxybutanoyl-[acp]  (intracellular)
   Genes: MetaCyc_GH4Z_1116_MONOMER

241. MNXR62733_i, EC 1.1.1.100
   H(+) + NADPH + 3-oxo-eicosatrienoyl-CoA <-> NADP(+) + 3-hydroxy-eicosatrienoyl-CoA  (intracellular)
   Genes: MetaCyc_GH4Z_1116_MONOMER

242. MNXR64086_i, EC 1.1.1.100
   H(+) + a cis-delta17-3-oxo-C36:1-[acp] + NADPH <-> a cis-delta17-3-hydroxyC36:1-[acp] + NADP(+)  (intracellular)

243. MNXR23864_i, EC 1.1.1.100
   H(+) + NADPH + a 3-oxo-hexanoyl-[acp] <-> an (R)-3-hydroxyhexanoyl-[acp] + NADP(+)  (intracellular)

244. MNXR20969_i, EC 1.1.1.100
   H(+) + a 3-oxo-cis-Δ9-hexadecenoyl-[acp] + NADPH <-> a 3R-hydroxy cis Δ9-hexadecenoyl-[acp] + NADP(+)  (intracellular)

245. MNXR20970_i, EC 4.2.1.59
   a 3R-hydroxy cis Δ9-hexadecenoyl-[acp] <-> a trans-Δ3-cis-Δ9-hexadecenoyl-[acp] + H2O  (intracellular)

246. MNXR20971_i, EC 1.3.1.10
   H(+) + a trans-Δ3-cis-Δ9-hexadecenoyl-[acp] + NADPH <-> NADP(+) + a palmitoleoyl-[acp]  (intracellular)

247. MNXR62742_i, EC 1.1.1.100
   H(+) + NADPH + a 3-oxo-docosapentaenoyl [acp] <-> NADP(+) + 3R-hydroxy-docosapentaenoyl [acp]  (intracellular)

248. MNXR64056_i, EC 1.1.1.100
   H(+) + a cis,cis-delta7,25-3-oxo-C44:2-[acp] + NADPH <-> a cis,cis-delta7,25-3-hydroxyC44:2-[acp] + NADP(+)  (intracellular)
   Genes: MetaCyc_GH4Z_1116_MONOMER

249. MNXR64080_i, EC 1.1.1.100
   H(+) + a cis-delta5-3-oxo-C24:1-[acp] + NADPH <-> a cis-delta5-3-hydroxyC24:1-[acp] + NADP(+)  (intracellular)

250. MNXR23932_i, EC 1.1.1.100
   H(+) + a 3-oxo-stearoyl-[acp] + NADPH <-> a (R)-3-hydroxystearoyl-[acp] + NADP(+)  (intracellular)

251. MNXR23933_i, EC 4.2.1.59
   a trans-octadec-2-enoyl-[acp] + H2O <-> a (R)-3-hydroxystearoyl-[acp]  (intracellular)

252. MNXR64017_i, EC 1.1.1.100
   H(+) + a cis,cis-delta15,33-3-oxo-C52:2-[acp] + NADPH <-> a cis,cis-delta15,33-3-hydroxy C52:2-[acp] + NADP(+)  (intracellular)
   Genes: MetaCyc_GH4Z_1116_MONOMER

253. MNXR64024_i, EC 1.1.1.100
   H(+) + a cis,cis-delta5,23-3-oxo-C42:2-[acp] + NADPH <-> a cis,cis-delta5,23-3-hydroxyC42:2-[acp] + NADP(+)  (intracellular)
   Genes: MetaCyc_GH4Z_1116_MONOMER

254. MNXR64091_i, EC 1.1.1.100
   H(+) + a cis,cis-delta19,31-3-oxo-C50:2-[acp] + NADPH <-> a cis,cis-delta19,31-3-hydroxyC50:2-[acp] + NADP(+)  (intracellular)
   Genes: MetaCyc_GH4Z_1116_MONOMER

255. MNXR21510_i, EC 1.1.1.100
   H(+) + a 3-oxo-pimelyl-[acp] methyl ester + NADPH <-> a 3R-hydroxypimelyl-[acp] methyl ester + NADP(+)  (intracellular)

256. MNXR64040_i, EC 1.1.1.100
   H(+) + a cis,cis-delta7,19-3-oxo-C38:2-[acp] + NADPH <-> a cis,cis-delta7,19-3-hydroxyC38:2-[acp] + NADP(+)  (intracellular)
   Genes: MetaCyc_GH4Z_1116_MONOMER

257. MNXR64074_i, EC 1.1.1.100
   H(+) + a cis,cis-delta21,39-3-oxo-C58:2-[acp] + NADPH <-> a cis,cis-delta21,39-3-hydroxyC58:2-[acp] + NADP(+)  (intracellular)
   Genes: MetaCyc_GH4Z_1116_MONOMER

258. MNXR64085_i, EC 1.1.1.100
   H(+) + a cis,cis-delta11,29-3-oxo-C48:2-[acp] + NADPH <-> a cis,cis-delta11,29-3-hydroxy C48:2-[acp] + NADP(+)  (intracellular)
   Genes: MetaCyc_GH4Z_1116_MONOMER

259. MNXR20965_i, EC 1.1.1.100
   H(+) + a 3-oxo-cis-Δ7-tetradecenoyl-[acp] + NADPH <-> a 3R-hydroxy cis Δ7-tetradecenoyl-[acp] + NADP(+)  (intracellular)
   Genes: MetaCyc_GH4Z_1116_MONOMER

260. MNXR20966_i, EC 4.2.1.59
   a 3R-hydroxy cis Δ7-tetradecenoyl-[acp] <-> a trans-Δ3-cis-Δ7-tetradecenoyl-[acp] + H2O  (intracellular)

261. MNXR20967_i, EC 1.3.1.10
   H(+) + a trans-Δ3-cis-Δ7-tetradecenoyl-[acp] + NADPH <-> a cis-Δ7-tetradecenoyl-[acp] + NADP(+)  (intracellular)

262. MNXR37316_i, EC 2.3.1.41
   a 3-oxo-cis-Δ9-hexadecenoyl-[acp] + CO(2) + holo-[acyl-carrier protein] <-> a cis-Δ7-tetradecenoyl-[acp] + a malonyl-[acp]  (intracellular)

263. RXN3O-1803
   a palmitoyl-[acp] + a malonyl-[acp] <-> a 3-oxo-stearoyl-[acp] + CO(2) + holo-[acyl-carrier protein]  (intracellular)

264. MNXR63788_i, EC 2.3.1.41
   H(+) + a palmitoyl-[acp] + malonyl-CoA <-> a 3-oxo-stearoyl-[acp] + CoA + CO(2)  (intracellular)

265. MNXR24112_i, EC 1.2.4.1
   H(+) + pyruvate + a [pyruvate dehydrogenase E2 protein] N6-lipoyl-L-lysine <-> CO(2) + a [pyruvate dehydrogenase E2 protein] N6-S-acetyldihydrolipoyl-L-lysine  (intracellular)

266. MNXR62612_i
   Thiamine diphosphate + a [pyruvate dehydrogenase E2 protein] N6-S-acetyldihydrolipoyl-L-lysine <-> a [pyruvate dehydrogenase E2 protein] N6-lipoyl-L-lysine + 2-Hydroxyethyl-ThPP  (intracellular)

267. MNXR24110_i, EC 1.8.1.4
   H(+) + NADH(2-) + a [pyruvate dehydrogenase E2 protein] N6-lipoyl-L-lysine <-> a [pyruvate dehydrogenase E2 protein] N6-dihydrolipoyl-L-lysine + NAD(+)  (intracellular)

268. MNXR24111_i, EC 2.3.1.12
   CoA + a [pyruvate dehydrogenase E2 protein] N6-S-acetyldihydrolipoyl-L-lysine <-> a [pyruvate dehydrogenase E2 protein] N6-dihydrolipoyl-L-lysine + acetyl-CoA(4-)  (intracellular)

269. MNXR61851_i, EC 2.3.1.9
   CoA + acetoacetyl-CoA <-> 2 acetyl-CoA(4-)  (intracellular)

270. MNXR61995_i, EC 2.3.1.16
   CoA + 3-oxo-fatty acyl-CoA(4-) <-> acetyl-CoA(4-) + a 2,3,4-saturated fatty acyl CoA  (intracellular)

271. MNXR61857_i, EC 1.3.8.-
   an oxidized electron-transfer flavoprotein + a 2,3,4-saturated fatty acyl CoA <-> a reduced electron-transfer flavoprotein + a trans-2-enoyl-CoA  (intracellular)
   Genes: MetaCyc_GH4Z_873_MONOMER or MetaCyc_GH4Z_877_MONOMER or MetaCyc_GH4Z_882_MONOMER

272. MNXR63112_i, EC 1.3.8.7
   an oxidized electron-transfer flavoprotein + decanoyl-CoA <-> a reduced electron-transfer flavoprotein + trans-dec-2-enoyl-CoA  (intracellular)
   Genes: MetaCyc_GH4Z_873_MONOMER or MetaCyc_GH4Z_877_MONOMER or MetaCyc_GH4Z_882_MONOMER

273. MNXR62459_i, EC 1.3.8.7
   an oxidized electron-transfer flavoprotein + a medium-chain 2,3,4-saturated fatty acyl CoA <-> a reduced electron-transfer flavoprotein + a medium-chain trans-2,3-dehydroacyl-CoA  (intracellular)
   Genes: MetaCyc_GH4Z_873_MONOMER or MetaCyc_GH4Z_877_MONOMER or MetaCyc_GH4Z_882_MONOMER

274. MNXR20413_i, EC 1.3.8.-
   an oxidized electron-transfer flavoprotein + glutaryl-CoA(5-) <-> a reduced electron-transfer flavoprotein + trans-glutaconyl-CoA  (intracellular)

275. MNXR20180_i, EC 1.3.8.1
   crotonoyl-CoA(4-) + a reduced electron-transfer flavoprotein <-> an oxidized electron-transfer flavoprotein + butanoyl-CoA  (intracellular)

276. MNXR61623_i, EC 2.8.3.9
   acetoacetate + butanoyl-CoA <-> butyrate + acetoacetyl-CoA  (intracellular)

277. MNXR20332_i, EC 5.3.3.8
   a cis-3-enoyl-CoA <-> a trans-2-enoyl-CoA  (intracellular)
   Genes: MetaCyc_GH4Z_371_MONOMER

278. MNXR22346_i, EC 3.1.2.-
   H2O + 3-[(3aS,4S,5R,7aS)-5-hydroxy-7a-methyl-1-oxo-octahydro-1H-inden-4-yl]-3-oxopropanoyl-CoA <-> H(+) + 3-[(3aS,4S,5R,7aS)-5-hydroxy-7a-methyl-1-oxo-octahydro-1H-indene-4-carboxylate + acetyl-CoA(4-)  (intracellular)

279. MNXR61978_i, EC 2.3.1.48
   acetyl-CoA(4-) + MNXM94345_i <-> an acetylated histone + CoA  (intracellular)
   Genes: MetaCyc_GH4Z_1107_MONOMER

280. MNXR61853_i, EC 2.3.1.169
   CoA + a [methyl-Co(III) corrinoid Fe-S protein] + carbon monoxide <-> acetyl-CoA(4-) + a [Co(I) corrinoid Fe-S protein]  (intracellular)

281. MNXR20546_i, EC 2.1.1.258
   5-methyltetrahydrofolate(2-) + a [Co(I) corrinoid Fe-S protein] <-> (6S)-5,6,7,8-tetrahydrofolate + a [methyl-Co(III) corrinoid Fe-S protein]  (intracellular)

282. MNXR62026_i, EC 2.1.2.9
   (6S)-5,6,7,8-tetrahydrofolate + N-formylmethionyl-tRNA(fMet) <-> 10-formyltetrahydrofolate(2-) + L-methionyl-tRNA(fMet)  (intracellular)
   Genes: MetaCyc_GH4Z_799_MONOMER

283. MNXR20390_i, EC 2.1.2.10
   a [glycine-cleavage complex H protein] N6-aminomethyldihydrolipoyl-L-lysine + (6S)-5,6,7,8-tetrahydrofolate <-> a [glycine-cleavage complex H protein] N6-dihydrolipoyl-L-lysine + NH4(+) + (6R)-5,10-methylenetetrahydrofolate  (intracellular)

284. MNXR23378_i, EC 1.8.1.4
   H(+) + NADH(2-) + a [glycine-cleavage complex H protein] N6-lipoyl-L-lysine <-> a [glycine-cleavage complex H protein] N6-dihydrolipoyl-L-lysine + NAD(+)  (intracellular)

285. MNXR64148_i, EC 1.2.1.-
   H2O + fatty aldehyde + NAD(+) <-> 2 H(+) + NADH(2-) + a straight chain 2,3,4-saturated fatty acid  (intracellular)

286. MNXR64149_i, EC 6.2.1.-
   diphosphate(3-) + AMP + a straight chain 2,3,4-saturated fatty acyl CoA <-> CoA + ATP + a straight chain 2,3,4-saturated fatty acid  (intracellular)
   Genes: MetaCyc_GH4Z_796_MONOMER

287. MNXR62675_i, EC 1.2.1.-
   H(+) + NADH(2-) + propanoyl-CoA <-> CoA + NAD(+) + propanal  (intracellular)
   Genes: MetaCyc_GH4Z_1363_MONOMER

288. RXN-13872
   NAD(+) <-> cyclic ADP-ribose: C15H20N5O13P2 + nicotinamide  (intracellular)

289. RXN-13873
   cyclic ADP-ribose: C15H20N5O13P2 + H2O <-> ADP-D-ribose + H(+)  (intracellular)

290. MNXR22917_i, EC 1.8.1.4
   H(+) + NADH(2-) + a [2-oxoglutarate dehydrogenase E2 protein] N6-lipoyl-L-lysine <-> a [2-oxoglutarate dehydrogenase E2 protein] N6-dihydrolipoyl-L-lysine + NAD(+)  (intracellular)

291. MNXR63852_i, EC 2.3.1.61
   H(+) + a [2-oxoglutarate dehydrogenase E2 protein] N6-dihydrolipoyl-L-lysine + succinyl-CoA <-> CoA + a [2-oxoglutarate dehydrogenase E2 protein] N6-S-succinyldihydrolipoyl-L-lysine  (intracellular)

292. MNXR19607_i, EC 1.2.4.2
   2 H(+) + a [2-oxoglutarate dehydrogenase E2 protein] N6-lipoyl-L-lysine + 2-oxoglutarate <-> a [2-oxoglutarate dehydrogenase E2 protein] N6-S-succinyldihydrolipoyl-L-lysine + CO(2)  (intracellular)
   Genes: MetaCyc_GH4Z_1405_MONOMER

293. MNXR20389_i, EC 1.4.4.2
   glycine + a [glycine-cleavage complex H protein] N6-lipoyl-L-lysine <-> a [glycine-cleavage complex H protein] N6-aminomethyldihydrolipoyl-L-lysine + CO(2)  (intracellular)

294. MNXR57132_i, EC 1.2.7.4
   H(+) + CO(2) + reduced ferredoxin <-> oxidized ferredoxin + H2O + carbon monoxide  (intracellular)

295. MNXR3069_i, EC 1.1.1.42
   D-threo-isocitrate(3-) + NADP(+) <-> CO(2) + 2-oxoglutarate + NADPH  (intracellular)
   Genes: MetaCyc_GH4Z_240_MONOMER

296. MNXR23934_i, EC 1.3.1.9
   H(+) + NADH(2-) + a trans-octadec-2-enoyl-[acp] <-> a stearoyl-[acp] + NAD(+)  (intracellular)

297. MNXR63775_i, EC 3.1.2.14
   H2O + a stearoyl-[acp] <-> H(+) + stearate + holo-[acyl-carrier protein]  (intracellular)

298. MNXR37889_i, EC 3.1.2.14
   petroselinate + holo-[acyl-carrier protein] <-> a petroselinoyl-[acp] + H2O  (intracellular)

299. MNXR37222_i, EC 2.5.1.61
   4 H(+) + H2O + 4 porphobilinogen(1-) <-> 4 H(+) + 4 NH4(+) + hydroxymethylbilane  (intracellular)
   Genes: MetaCyc_GH4Z_1239_MONOMER

300. MNXR24109_i, EC 3.5.4.-
   H2O + [tRNAArg2]-adenosine34 <-> NH4(+) + [tRNAArg2]-inosine34  (intracellular)
   Genes: MetaCyc_GH4Z_1277_MONOMER

301. MNXR21402_i
   N-acetylmuramoyl-L-alanyl-D-isoglutaminyl-N-(β-D-asparatyl)-L-lysyl-D-alanine-diphosphoundecaprenyl-N-acetylglucosamine + NH4(+) <-> N-acetylmuramoyl-L-alanyl-D-isoglutaminyl-N-(β-D-asparaginyl)-L-lysyl-D-alanine-diphosphoundecaprenyl-N-acetylglucosamine + H2O  (intracellular)